Vitamins and Cofactor Biosynthesis in an organism or community that the file does not name
Subsystem of SRR9220490.asm1 (Gibbons-Lab/2021_microbiome_course_data), a genome-scale metabolic model of an organism or community that the file does not name. It holds 8 reactions and 6 genes.
The model file names no subsystems; reactions are grouped by the subsystem or pathway that their identifiers have in BiGG, VMH, KEGG or MetaCyc, so a group may be only a fragment of its pathway.

reaction | equation | compartment | EC | gene rule | PMID
ADCPS1: Adenosylcobinamide-phosphate synthase | Adenosyl-cobyric acid + 1-Aminopropan-2-ol + ATP -> Adenosyl cobinamide + ADP + H+ + Phosphate | cytosol | 6.3.1.10 | k141_68_121 | -
ADCPS2: Adenosylcobinamide-phosphate synthase | Adenosyl-cobyric acid + D-1-Aminopropan-2-ol O-phosphate + ATP -> Adenosyl cobinamide phosphate + ADP + H+ + Phosphate | cytosol | 6.3.1.10 | k141_68_121 or k141_68_84 | -
HMPK2: Hydroxymethylpyrimidine kinase (CTP) | 4-Amino-5-hydroxymethyl-2-methylpyrimidine + CTP -> 4-Amino-2-methyl-5-phosphomethylpyrimidine + CDP + H+ | cytosol | - | k141_126_39 | -
HMPK3: Hydroxymethylpyrimidine kinase (UTP) | 4-Amino-5-hydroxymethyl-2-methylpyrimidine + UTP -> 4-Amino-2-methyl-5-phosphomethylpyrimidine + H+ + UDP | cytosol | - | k141_126_39 | -
HMPK4: Hydroxymethylpyrimidine kinase (GTP) | 4-Amino-5-hydroxymethyl-2-methylpyrimidine + GTP -> 4-Amino-2-methyl-5-phosphomethylpyrimidine + GDP + H+ | cytosol | - | k141_126_39 | -
MTHFR: 5,10-methylenetetrahydrofolate reductase (FADH2) | FADH2 + H+ + 5,10-Methylenetetrahydrofolate -> 5-Methyltetrahydrofolate + FAD | cytosol | 1.7.99.5 | k141_159_127 | -
PPNCL: Phosphopantothenate-cysteine ligase | D-4'-Phosphopantothenate + CTP + L-Cysteine -> N-((R)-4-Phosphopantothenoyl)-L-cysteine + CDP + H+ + Phosphate | cytosol | 6.3.2.5 | k141_132_35 | -
PPPGO2: Protoporphyrinogen oxidase (anaerobic, menaquinone) | 3 Menaquinone 8 + Protoporphyrinogen IX -> 3 Menaquinol 8 + Protoporphyrin | cytosol | - | k141_120_84 | -